Lactobacillus equigenerosi strain NRIC 0697 (Tjmoutinho/Lactobacillus): Reactions with no subsystem (part 2 of 2)
Organism: Limosilactobacillus equigenerosi
250 reactions and 181 genes.

reaction | equation | compartment | EC | gene rule | PMID
ATP:guanidinoethyyl-methyl-phosphate phosphotransferase | ATP + Guanidinoethyl methyl phosphate <-> ADP + H+ + N'-Phosphoguanidinoethyl methyl phosphate | cytosol | 2.7.3.7 | 417373_._4_._peg_._813 | -
ATP:D-ribose-5-phosphate 1-phosphotransferase | ATP + H+ + ribose-5-phosphate <-> ADP + Ribose 1,5-bisphosphate | cytosol | 2.7.1.18 | 417373_._4_._peg_._1329 | -
isohexadecanoyl-phosphatidate cytidylyltransferase | CTP + 1,2-diisohexadecanoyl-sn-glycerol 3-phosphate <-> PPi + H+ + CDP-1,2-diisohexadecanoylglycerol | cytosol | 2.7.7.41 | 417373_._4_._peg_._611 | -
isohexadecanoyl-CDPdiacylglycerol:sn-glycerol-3-phosphate 3-phosphatidyltransferase | Glycerol-3-phosphate + CDP-1,2-diisohexadecanoylglycerol <-> CMP + Diisohexadecanoylphosphatidylglycerophosphate | cytosol | 2.7.8.5 | 417373_._4_._peg_._1243 | -
rxn03463 | CMP-N-acetylneuraminate + GT1a <-> CMP + H+ + GQ1 | cytosol | 2.4.99.8 | 417373_._4_._peg_._525 | -
Lactose galactohydrolase | H2O + LACT <-> D-Glucose + Galactose | cytosol | 3.2.1.108, 3.2.1.23 | 417373_._4_._peg_._1170 or 417373_._4_._peg_._1169 | -
D-glucose aldose-ketose-isomerase | D-Glucose <-> D-Fructose | cytosol | 5.3.1.5 | 417373_._4_._peg_._415 or 417373_._4_._peg_._333 | -
ATP:D-fructose 6-phosphotransferase | ATP + D-Fructose <-> ADP + H+ + D-fructose-6-phosphate | cytosol | 2.7.1.1, 2.7.1.4 | 417373_._4_._peg_._601 | -
ITP:D-fructose-6-phosphate 1-phosphotransferase | ITP + D-fructose-6-phosphate <-> H+ + IDP + D-fructose-1,6-bisphosphate | cytosol | 2.7.1.11 | 417373_._4_._peg_._221 | -
UTP:D-fructose-6-phosphate 1-phosphotransferase | UTP + D-fructose-6-phosphate <-> UDP + H+ + D-fructose-1,6-bisphosphate | cytosol | 2.7.1.11 | 417373_._4_._peg_._221 | -
ADP:D-fructose-6-phosphate 1-phosphotransferase | ADP + D-fructose-6-phosphate <-> AMP + 2 H+ + D-fructose-1,6-bisphosphate | cytosol | 2.7.1.146 | 417373_._4_._peg_._146 or 417373_._4_._peg_._651 or 417373_._4_._peg_._652 | -
CTP:D-fructose-6-phosphate 1-phosphotransferase | CTP + D-fructose-6-phosphate <-> H+ + CDP + D-fructose-1,6-bisphosphate | cytosol | 2.7.1.11 | 417373_._4_._peg_._221 | -
D-mannose-6-phosphate aldose-ketose-isomerase | D-mannose-6-phosphate <-> D-fructose-6-phosphate | cytosol | 5.3.1.8 | 417373_._4_._peg_._226 | -
D-glucose-6-phosphate aldose-ketose-isomerase | D-glucose-6-phosphate <-> D-fructose-6-phosphate | cytosol | 5.3.1.9 | 417373_._4_._peg_._333 | -
ATP:nucleoside-phosphate phosphotransferase | ATP + Nucleoside phosphate <-> ADP + NDP | cytosol | 2.7.4.4 | 417373_._4_._peg_._520 | -
myristoyl-lipoteichoic acid synthesis (n=24), unlinked, D-alanine substituted | 24 ATP + 24 D-Alanine + Myristoyllipoteichoic acid (n=24), linked, unsubstituted -> 24 PPi + 24 AMP + 50 H+ + Myristoyllipoteichoic acid (n=24), linked, D-alanine substituted | cytosol | - | 417373_._4_._peg_._33 | -
CDP-diacylglycerol synthetase (n-C14:1) | CTP + 1,2-ditetradec-7-enoyl-sn-glycerol 3-phosphate <-> PPi + H+ + CDP-1,2-ditetradec-7-enoylglycerol | cytosol | 2.7.7.41 | 417373_._4_._peg_._611 | -
Phosphatidylglycerol synthase (n-C14:1) | Glycerol-3-phosphate + CDP-1,2-ditetradec-7-enoylglycerol <-> CMP + Phosphatidylglycerophosphate ditetradec-7-enoyl | cytosol | 2.7.8.5 | 417373_._4_._peg_._1243 | -
O3-acetyl-L-serine:thiosulfate 2-amino-2-carboxyethyltransferase (reducing, L-cysteine-forming) | H2S2O3 + O-Acetyl-L-serine + trdrd -> Acetate + H+ + Sulfite + L-Cysteine + trdox | cytosol | 2.5.1.47, 2.5.1.49 | 417373_._4_._peg_._663 | -
citrate oxaloacetate-lyase (forming acetate from the pro-S carboxymethyl group of citrate) | Citrate <-> Acetate + Oxaloacetate | cytosol | 4.1.3.6 | 417373_._4_._peg_._473 or 417373_._4_._peg_._472 or 417373_._4_._peg_._474 | -
rxn03185 | CMP-N-acetylneuraminate + GD1a <-> CMP + H+ + GT1b | cytosol | 2.4.99.8 | 417373_._4_._peg_._525 | -
rxn02687 | NAD + (R)-Mandelate <-> NADH + H+ + Benzoylformate | cytosol | 1.1.1.379, 1.2.1.- | 417373_._4_._peg_._499 | -
2-Aryl-2-methylmalonate carboxy-lyase | H+ + 2-Aryl-2-methylmalonate <-> CO2 + 2-Arylpropionate | cytosol | 4.1.1.76 | 417373_._4_._peg_._733 | -
ATP:sedoheptulose 1-phosphotransferase | ATP + Volemulose <-> ADP + Sedoheptulose 1-phosphate | cytosol | 2.7.1.3 | 417373_._4_._peg_._194 | -
reduced-riboflavin:NAD+ oxidoreductase | NADH + 2 H+ + Riboflavin <-> NAD + Reduced riboflavin | cytosol | 1.5.1.30, 1.5.1.41 | 417373_._4_._peg_._528 | -
NAD kinase (dTTP) | NAD + TTP <-> NADP + H+ + dTDP | cytosol | 2.7.1.23 | 417373_._4_._peg_._1078 | -
methionyl aminopeptidase | H2O + gly-pro-L -> Glycine + L-Proline | cytosol | - | 417373_._4_._peg_._940 or 417373_._4_._peg_._531 | -
isotetradecanoyl-phosphatidate cytidylyltransferase | CTP + 1,2-diisotetradecanoyl-sn-glycerol 3-phosphate <-> PPi + H+ + CDP-1,2-diisotetradecanoylglycerol | cytosol | 2.7.7.41 | 417373_._4_._peg_._611 | -
isotetradecanoyl-CDPdiacylglycerol:sn-glycerol-3-phosphate 3-phosphatidyltransferase | Glycerol-3-phosphate + CDP-1,2-diisotetradecanoylglycerol <-> CMP + Diisotetradecanoylphosphatidylglycerophosphate | cytosol | 2.7.8.5 | 417373_._4_._peg_._1243 | -
lactate oxidation | L-Lactate + Ubiquinone-8 -> Pyruvate + Ubiquinol-8 | cytosol | 1.1.2.3 | 417373_._4_._peg_._1019 or 417373_._4_._peg_._1140 or 417373_._4_._peg_._1400 | -
Biuret amidohydrolase | H2O + H+ + Biuret <-> CO2 + NH3 + Urea | cytosol | 3.5.1.84 | 417373_._4_._peg_._1115 or 417373_._4_._peg_._820 | -
isopentadecanoyl-lipoteichoic acid synthesis (n=24), unlinked, D-alanine substituted | 24 ATP + 24 D-Alanine + Isopentadecanoyllipoteichoic acid (n=24), linked, unsubstituted -> 24 PPi + 24 AMP + 48 H+ + Isopentadecanoyllipoteichoic acid (n=24), linked, D-alanine substituted | cytosol | - | 417373_._4_._peg_._33 | -
14-methyl-trans-pentadec-2-enoyl-ACP:NAD+ oxidoreductase (A-specific) | NADH + H+ + 14-methyl-trans-pentadec-2-enoyl-ACP -> NAD + 14-methyl-pentadecanoyl-ACP | cytosol | 1.3.1.0 | 417373_._4_._peg_._275 | -
Undecaprenyl-diphospho-N-acetylmuramoyl-(N-acetylglucosamine)- | ATP + NH3 + Undecaprenyl-diphospho-N-acetylmuramoyl-(N-acetylglucosamine)-L-alanyl-D-glutamyl-L-lysyl-D-alanyl-D-alanine -> ADP + Phosphate + H+ + Undecaprenyl-diphospho-N-acetylmuramoyl-(N-acetylglucosamine)-L-alanyl-D-glutaminyl-L-lysyl-D-alanyl-D-alanine | cytosol | 6.3.1.2 | 417373_._4_._peg_._846 | -
10-methyl-trans-undec-2-enoyl-ACP:NAD+ oxidoreductase (A-specific) | NADH + H+ + 10-methyl-trans-undec-2-enoyl-ACP -> NAD + 10-methyl-undecanoyl-ACP | cytosol | 1.3.1.0 | 417373_._4_._peg_._275 | -
10-methyl-undecanoyl-ACP:malonyl-[acyl-carrier-protein] C-acyltransferase (decarboxylating) | Malonyl-acyl-carrierprotein- + 10-methyl-undecanoyl-ACP -> CO2 + ACP + 12-methyl-3-oxo-tridecanoyl-ACP | cytosol | 2.3.1.0 | (417373_._4_._peg_._264 or 417373_._4_._peg_._265) and 417373_._4_._peg_._269 | -
6-methyl-trans-hept-2-enoyl-ACP:NAD+ oxidoreductase (A-specific) | NADH + H+ + 6-methyl-trans-hept-2-enoyl-ACP -> NAD + 6-methyl-heptanoyl-ACP | cytosol | 1.3.1.0 | 417373_._4_._peg_._275 | -
6-methyl-heptanoyl-ACP:malonyl-[acyl-carrier-protein] C-acyltransferase (decarboxylating) | Malonyl-acyl-carrierprotein- + 6-methyl-heptanoyl-ACP -> CO2 + ACP + 8-methyl-3-oxo-nonanoyl-ACP | cytosol | 2.3.1.0 | (417373_._4_._peg_._264 or 417373_._4_._peg_._265) and 417373_._4_._peg_._269 | -
guanylate kinase (GMP:dATP) | H+ + dATP + GMP <-> GDP + dADP | cytosol | - | 417373_._4_._peg_._520 | -
rxn03282 | NAD + 5beta-Cholestane-3alpha,7alpha,26-triol <-> NADH + H+ + 3alpha,7alpha-Dihydroxy-5beta-cholestan-26-al | cytosol | 1.1.1.1 | 417373_._4_._peg_._167 or 417373_._4_._peg_._412 or 417373_._4_._peg_._932 | -
RNA transcription | -> RNA transcription | cytosol | - | 417373_._4_._peg_._1290 and 417373_._4_._peg_._375 and 417373_._4_._peg_._407 and 417373_._4_._peg_._408 and 417373_._4_._peg_._503 and 417373_._4_._peg_._58 and 417373_._4_._peg_._59 and 417373_._4_._peg_._74 and 417373_._4_._peg_._912 | -
N-Methylhexanamide amidohydrolase | H2O + N-Methylhexanamide <-> Methanamine + Hexanoate | cytosol | 3.5.1.39 | 417373_._4_._peg_._1242 | -
CDP-diacylglycerol synthetase (n-C12:0) | CTP + 1,2-didodecanoyl-sn-glycerol 3-phosphate <-> PPi + H+ + CDP-1,2-didodecanoylglycerol | cytosol | 2.7.7.41 | 417373_._4_._peg_._611 | -
Phosphatidylglycerol synthase (n-C12:0) | Glycerol-3-phosphate + CDP-1,2-didodecanoylglycerol <-> CMP + Phosphatidylglycerophosphate didodecanoyl | cytosol | 2.7.8.5 | 417373_._4_._peg_._1243 | -
alpha-D-Hexose 1-phosphate 1,6-phosphomutase | alpha-D-Hexose 1-phosphate <-> alpha-D-Hexose 6-phosphate | cytosol | 5.4.2.2 | 417373_._4_._peg_._1319 | -
formaldehyde:NAD+ oxidoreductase (mycothiol-formylating) | NAD + Formaldehyde + Mycothiol <-> NADH + H+ + S-Formylmycothiol | cytosol | 1.2.1.-, 1.2.1.66 | 417373_._4_._peg_._499 | -
isotetradecanoyl-lipoteichoic acid synthesis (n=24), unlinked, D-alanine substituted | 24 ATP + 24 D-Alanine + Isotetradecanoyllipoteichoic acid (n=24), linked, unsubstituted -> 24 PPi + 24 AMP + 48 H+ + Isotetradecanoyllipoteichoic acid (n=24), linked, D-alanine substituted | cytosol | - | 417373_._4_._peg_._33 | -
aminopeptidase | H2O + Ala-Leu -> L-Alanine + L-Leucine | cytosol | 3.4.13.18 | 417373_._4_._peg_._940 or 417373_._4_._peg_._531 | -
Secondary_alcohol:NAD+ oxidoreductase | NAD + Secondary alcohol <-> NADH + H+ + Ketone | cytosol | 1.1.1.1 | 417373_._4_._peg_._167 or 417373_._4_._peg_._412 or 417373_._4_._peg_._932 | -
Protein biosynthesis | -> Protein biosynthesis | cytosol | - | (417373_._4_._peg_._87 or 417373_._4_._peg_._88) and 417373_._4_._peg_._1035 and 417373_._4_._peg_._1053 and 417373_._4_._peg_._1068 and 417373_._4_._peg_._1073 and 417373_._4_._peg_._1101 and 417373_._4_._peg_._1128 and 417373_._4_._peg_._1129 and 417373_._4_._peg_._1160 and 417373_._4_._peg_._1161 and 417373_._4_._peg_._1231 and 417373_._4_._peg_._1254 and 417373_._4_._peg_._1259 and 417373_._4_._peg_._128 and 417373_._4_._peg_._1354 and 417373_._4_._peg_._1364 and 417373_._4_._peg_._1365 and 417373_._4_._peg_._1386 and 417373_._4_._peg_._1389 and 417373_._4_._peg_._23 and 417373_._4_._peg_._239 and 417373_._4_._peg_._24 and 417373_._4_._peg_._243 and 417373_._4_._peg_._26 and 417373_._4_._peg_._355 and 417373_._4_._peg_._356 and 417373_._4_._peg_._357 and 417373_._4_._peg_._365 and 417373_._4_._peg_._368 and 417373_._4_._peg_._369 and 417373_._4_._peg_._374 and 417373_._4_._peg_._376 and 417373_._4_._peg_._377 and 417373_._4_._peg_._378 and 417373_._4_._peg_._382 and 417373_._4_._peg_._383 and 417373_._4_._peg_._384 and 417373_._4_._peg_._385 and 417373_._4_._peg_._386 and 417373_._4_._peg_._387 and 417373_._4_._peg_._388 and 417373_._4_._peg_._389 and 417373_._4_._peg_._390 and 417373_._4_._peg_._391 and 417373_._4_._peg_._392 and 417373_._4_._peg_._393 and 417373_._4_._peg_._394 and 417373_._4_._peg_._395 and 417373_._4_._peg_._396 and 417373_._4_._peg_._397 and 417373_._4_._peg_._398 and 417373_._4_._peg_._399 and 417373_._4_._peg_._400 and 417373_._4_._peg_._401 and 417373_._4_._peg_._403 and 417373_._4_._peg_._404 and 417373_._4_._peg_._494 and 417373_._4_._peg_._497 and 417373_._4_._peg_._509 and 417373_._4_._peg_._516 and 417373_._4_._peg_._532 and 417373_._4_._peg_._534 and 417373_._4_._peg_._594 and 417373_._4_._peg_._61 and 417373_._4_._peg_._616 and 417373_._4_._peg_._63 and 417373_._4_._peg_._65 and 417373_._4_._peg_._73 and 417373_._4_._peg_._826 and 417373_._4_._peg_._827 and 417373_._4_._peg_._832 and 417373_._4_._peg_._909 and 417373_._4_._peg_._910 and 417373_._4_._peg_._994 | -
CDP-diacylglycerol synthetase (n-C16:1) | CTP + 1,2-dihexadec-9-enoyl-sn-glycerol 3-phosphate <-> PPi + H+ + CDP-1,2-dihexadec-9-enoylglycerol | cytosol | 2.7.7.41 | 417373_._4_._peg_._611 | -
Phosphatidylglycerol synthase (n-C16:1) | Glycerol-3-phosphate + CDP-1,2-dihexadec-9-enoylglycerol <-> CMP + Phosphatidylglycerophosphate dihexadec-9-enoyl | cytosol | 2.7.8.5 | 417373_._4_._peg_._1243 | -
anteisopentadecanoyl-phosphatidate cytidylyltransferase | CTP + 1,2-dianteisopentadecanoyl-sn-glycerol 3-phosphate <-> PPi + H+ + CDP-1,2-dianteisopentadecanoylglycerol | cytosol | 2.7.7.41 | 417373_._4_._peg_._611 | -
anteisopentadecanoyl-CDPdiacylglycerol:sn-glycerol-3-phosphate 3-phosphatidyltransferase | Glycerol-3-phosphate + CDP-1,2-dianteisopentadecanoylglycerol <-> CMP + Dianteisopentadecanoylphosphatidylglycerophosphate | cytosol | 2.7.8.5 | 417373_._4_._peg_._1243 | -
palmitoyl-lipoteichoic acid synthesis (n=24), unlinked, D-alanine substituted | 24 ATP + 24 D-Alanine + Palmitoyllipoteichoic acid (n=24), linked, unsubstituted -> 24 PPi + 24 AMP + 48 H+ + Palmitoyllipoteichoic acid (n=24), linked, D-alanine substituted | cytosol | - | 417373_._4_._peg_._33 | -
isohexadecanoyl-lipoteichoic acid synthesis (n=24), unlinked, D-alanine substituted | 24 ATP + 24 D-Alanine + Isohexadecanoyllipoteichoic acid (n=24), linked, unsubstituted -> 24 PPi + 24 AMP + 48 H+ + Isohexadecanoyllipoteichoic acid (n=24), linked, D-alanine substituted | cytosol | - | 417373_._4_._peg_._33 | -
UDPglucosamine 4-epimerase | UDP-glucosamine <-> UDP-galactosamine | cytosol | 5.1.3.16 | 417373_._4_._peg_._258 | -
Arbutin 6-phosphate glucohydrolase | H2O + Arbutin-6P <-> D-glucose-6-phosphate + Quinol | cytosol | 3.2.1.86 | 417373_._4_._peg_._1010 | -
O-Acylcarnitine acylhydrolase | H2O + O-Acylcarnitine <-> Carboxylic acid + H+ + Carnitine | cytosol | 3.1.1.28 | 417373_._4_._peg_._1080 | -
6-phospho-beta-glucosidase | H2O + Salicin-6P -> D-glucose-6-phosphate + Saligenin | cytosol | - | 417373_._4_._peg_._1010 | -
ATP:erythritol 4-phosphotransferase | ATP + Phycite <-> ADP + D-Erythritol 4-phosphate | cytosol | 2.7.1.27 | 417373_._4_._peg_._1432 | -
3-Oxooctodecanoyl-ACP:malonyl-[acyl-carrier-protein] C-acyltransferase (decarboxylating) | hexadecanoyl-acp + Malonyl-acyl-carrierprotein- -> CO2 + ACP + 3-Oxooctodecanoyl-ACP | cytosol | 2.3.1.0 | (417373_._4_._peg_._264 or 417373_._4_._peg_._265) and 417373_._4_._peg_._269 | -
rxn04132 | H2O + 5-Hydroxyisourate -> CO2 + H+ + (R)-Allantoin | cytosol | - | - | -
anteisopentadecanoyl-lipoteichoic acid synthesis (n=24), unlinked, D-alanine substituted | 24 ATP + 24 D-Alanine + Anteisopentadecanoyllipoteichoic acid (n=24), linked, unsubstituted -> 24 PPi + 24 AMP + 47 H+ + Anteisopentadecanoyllipoteichoic acid (n=24), linked, D-alanine substituted | cytosol | - | 417373_._4_._peg_._33 | -
Se-Adenosylselenohomocysteine hydrolase | H2O + Se-Adenosylselenohomocysteine <-> Adenosine + Selenohomocysteine | cytosol | 3.3.1.1 | 417373_._4_._peg_._1062 | -
L-Serine hydro-lyase (adding homocysteine) | L-Serine + Selenohomocysteine <-> H2O + Selenocystathionine | cytosol | 4.2.1.22 | 417373_._4_._peg_._838 | -
ATP:protein-L-histidine N(pi)-phosphotransferase | ATP + Protein histidine <-> ADP + H+ + Protein N-pros-phosphohistidine | cytosol | 2.7.13.1 | 417373_._4_._peg_._1535 | -
CDP-diacylglycerol synthetase (n-C18:1) | CTP + 1,2-dioctadec-11-enoyl-sn-glycerol 3-phosphate <-> PPi + H+ + CDP-1,2-dioctadec-11-enoylglycerol | cytosol | 2.7.7.41 | 417373_._4_._peg_._611 | -
Phosphatidylglycerol synthase (n-C18:1) | Glycerol-3-phosphate + CDP-1,2-dioctadec-11-enoylglycerol <-> CMP + Phosphatidylglycerophosphate dioctadec-11-enoyl | cytosol | 2.7.8.5 | 417373_._4_._peg_._1243 | -
rxn06750 | CMP-N-acetylneuraminate + GM2 <-> CMP + H+ + GD2 | cytosol | 2.4.99.8 | 417373_._4_._peg_._525 | -
malonate carboxy-lyase (biotin-independent/biotin-dependent) | H+ + Malonate -> CO2 + Acetate | cytosol | 4.1.1.88, 4.1.1.89 | 417373_._4_._peg_._340 and 417373_._4_._peg_._340 and 417373_._4_._peg_._342 | -
CDP-diacylglycerol synthetase (n-C16:0) | CTP + 1,2-dihexadecanoyl-sn-glycerol 3-phosphate <-> PPi + H+ + CDP-1,2-dihexadecanoylglycerol | cytosol | 2.7.7.41 | 417373_._4_._peg_._611 | -
Phosphatidylglycerol synthase (n-C16:0) | Glycerol-3-phosphate + CDP-1,2-dihexadecanoylglycerol <-> CMP + Phosphatidylglycerophosphate dihexadecanoyl | cytosol | 2.7.8.5 | 417373_._4_._peg_._1243 | -
4-methyl-trans-pent-2-enoyl-ACP:NAD+ oxidoreductase (A-specific) | NADH + H+ + 4-methyl-trans-pent-2-enoyl-ACP -> NAD + 4-methyl-pentanoyl-ACP | cytosol | 1.3.1.0 | 417373_._4_._peg_._275 | -
4-methyl-pentanoyl-ACP:malonyl-[acyl-carrier-protein] C-acyltransferase (decarboxylating) | Malonyl-acyl-carrierprotein- + 4-methyl-pentanoyl-ACP -> CO2 + ACP + 6-methyl-3-oxo-heptanoyl-ACP | cytosol | 2.3.1.0 | (417373_._4_._peg_._264 or 417373_._4_._peg_._265) and 417373_._4_._peg_._269 | -
12-methyl-trans-tridec-2-enoyl-ACP:NAD+ oxidoreductase (A-specific) | NADH + H+ + 12-methyl-trans-tridec-2-enoyl-ACP -> NAD + 12-methyl-tridecanoyl-ACP | cytosol | 1.3.1.0 | 417373_._4_._peg_._275 | -
12-methyl-tridecanoyl-ACP:malonyl-[acyl-carrier-protein] C-acyltransferase (decarboxylating) | Malonyl-acyl-carrierprotein- + 12-methyl-tridecanoyl-ACP -> CO2 + ACP + 14-methyl-3-oxo-pentadecanoyl-ACP | cytosol | 2.3.1.0 | (417373_._4_._peg_._264 or 417373_._4_._peg_._265) and 417373_._4_._peg_._269 | -
[Protein]-L-serine epimerase | Protein serine <-> [Protein]-D-serine | cytosol | 5.1.1.16 | 417373_._4_._peg_._364 | -
CMP-N-acetylneuraminate:alpha-N-acetylneuraminyl-2,3-beta-D-galactoside alpha-2,8-N-acetylneuraminyltransferase | CMP-N-acetylneuraminate + alpha-N-Acetylneuraminyl-2,3-beta-D-galactosyl-R <-> CMP + H+ + alpha-N-Acetylneuraminyl-2,8-alpha-N-acetylneuraminyl-2,3-beta-D- galactosyl-R | cytosol | 2.4.99.8 | 417373_._4_._peg_._525 | -
Lysolecithin 2,3-acylmutase | 3-Lysolecithin <-> 2-Lysolecithin | cytosol | 5.4.1.1 | 417373_._4_._peg_._316 | -
isopentadecanoyl-phosphatidate cytidylyltransferase | CTP + 1,2-diisopentadecanoyl-sn-glycerol 3-phosphate <-> PPi + H+ + CDP-1,2-diisopentadecanoylglycerol | cytosol | 2.7.7.41 | 417373_._4_._peg_._611 | -
isopentadecanoyl-CDPdiacylglycerol:sn-glycerol-3-phosphate 3-phosphatidyltransferase | Glycerol-3-phosphate + CDP-1,2-diisopentadecanoylglycerol <-> CMP + Diisopentadecanoylphosphatidylglycerophosphate | cytosol | 2.7.8.5 | 417373_._4_._peg_._1243 | -
3-Hydroxy-2-methylpropanoate:NAD+ oxidoreductase | NAD + 3-Hydroxyisobutyrate <-> NADH + H+ + 3-Oxo-2-methylpropanoate | cytosol | 1.1.1.31 | 417373_._4_._peg_._789 | -
Dihydrolipoamide:NAD+ oxidoreductase | NAD + Dihydrolipoamide <-> NADH + H+ + Lipoamide | cytosol | 1.8.1.4 | 417373_._4_._peg_._1420 or 417373_._4_._peg_._927 | -
6-phospho-beta-D-glucosyl-(1->4)-D-glucose 6-phosphoglucohydrolase | H2O + cellobiose 6-phoshate -> D-Glucose + D-glucose-6-phosphate | cytosol | 3.2.1.86 | 417373_._4_._peg_._1010 or 417373_._4_._peg_._1010 | -
8-methyl-trans-non-2-enoyl-ACP:NAD+ oxidoreductase (A-specific) | NADH + H+ + 8-methyl-trans-non-2-enoyl-ACP -> NAD + 8-methyl-nonanoyl-ACP | cytosol | 1.3.1.0 | 417373_._4_._peg_._275 | -
8-methyl-nonanoyl-ACP:malonyl-[acyl-carrier-protein] C-acyltransferase (decarboxylating) | Malonyl-acyl-carrierprotein- + 8-methyl-nonanoyl-ACP -> CO2 + ACP + 10-methyl-3-oxo-undecanoyl-ACP | cytosol | 2.3.1.0 | (417373_._4_._peg_._264 or 417373_._4_._peg_._265) and 417373_._4_._peg_._269 | -
Undecaprenyl-diphospho-N-acetylmuramoyl-(N-acetylglucosamine)- | ATP + NH3 + Undecaprenyl-diphospho-N-acetylmuramoyl--N-acetylglucosamine-L-ala-D-glu-meso-2-6-diaminopimeloyl-D-ala-D-ala -> ADP + Phosphate + H+ + Undecaprenyl-diphospho-N-acetylmuramoyl-(N-acetylglucosamine)-L-alanyl-D-glutaminyl-meso-2,6-diaminopimeloyl-D-alanyl-D-alanine | cytosol | 6.3.1.2 | 417373_._4_._peg_._846 | -
adenylate kinase (Inorganic triphosphate) | AMP + Triphosphate <-> ADP + PPi | cytosol | - | 417373_._4_._peg_._380 | -
rxn04133 | H2O + 5-Hydroxyisourate -> CO2 + H+ + Allantoin | cytosol | - | - | -
Acetamide amidohydrolase | H2O + Acetamide -> NH3 + Acetate | cytosol | 3.5.1.4 | 417373_._4_._peg_._1025 | -
hydrogen peroxide reductase (thioredoxin) | H2O2 + trdrd -> 2 H2O + trdox | cytosol | 1.11.1.- | Thioredoxin or Thioredoxin | -
trans-Octodec-2-enoyl-ACP:NAD+ oxidoreductase (A-specific) | NADH + H+ + trans-Octodec-2-enoyl-ACP -> NAD + Octodecanoyl-ACP | cytosol | 1.3.1.0 | 417373_._4_._peg_._275 | -
rxn06759 | CMP-N-acetylneuraminate + GM1 <-> CMP + H+ + GD1b | cytosol | 2.4.99.8 | 417373_._4_._peg_._525 | -
CDP-diacylglycerol synthetase (n-C14:0) | CTP + 1,2-ditetradecanoyl-sn-glycerol 3-phosphate <-> PPi + H+ + CDP-1,2-ditetradecanoylglycerol | cytosol | 2.7.7.41 | 417373_._4_._peg_._611 | -
Phosphatidylglycerol synthase (n-C14:0) | Glycerol-3-phosphate + CDP-1,2-ditetradecanoylglycerol <-> CMP + Phosphatidylglycerophosphate ditetradecanoyl | cytosol | 2.7.8.5 | 417373_._4_._peg_._1243 | -
S-Alkyl-L-cysteine S-oxide alkyl-sulfenate-lyase | S-Alkyl-L-cysteine S-oxide <-> Dehydroalanine + Alkyl sulfenate | cytosol | 4.4.1.4 | 417373_._4_._peg_._201 | -
trans-hexaprenyltranstransferase | Isopentenyldiphosphate + all-trans-Hexaprenyl diphosphate -> PPi + H+ + all-trans-Heptaprenyl diphosphate | cytosol | 2.5.1.-, 2.5.1.30 | - | -
rxn12008 | Isopentenyldiphosphate + all-trans-Heptaprenyl diphosphate -> PPi + H+ + Farnesylfarnesylgeraniol | cytosol | 2.5.1.- | - | -
TECA4S | H2O + 30 UDP-glucose + 30 UDP-N-acetyl-D-galactosamine -> 30 UDP + 30 H+ + 30 UMP + tcam | cytosol | - | - | -
CDP-glycerol:poly(glycerophosphate) glycerophosphotransferase | 45 CDPglycerol + N-Acetyl-beta-D-mannosaminyl-1,4-N-acetyl-D- glucosaminyldiphosphoundecaprenol -> 45 CMP + 45 H+ + Prenol-45n teichoic acid | cytosol | 2.7.8.12 | - | -
D-alanine-poly(phosphoribitol) ligase | 45 ATP + 45 D-Alanine + Prenol-45n teichoic acid -> 45 PPi + 45 AMP + 90 H+ + Prenol-45n teichoic acid-alanine substituted | cytosol | 6.1.1.13 | 417373_._4_._peg_._30 and 417373_._4_._peg_._31 and 417373_._4_._peg_._33 | -
Poly(glycerol-phosphate) alpha-glucosyltransferase | 45 UDP-glucose + Prenol-45n teichoic acid -> 45 UDP + Prenol-45n teichoic acid-glucose substituted | cytosol | 2.4.1.52 | - | -
2-octaprenyl-6-methoxyphenol hydroxylase | O2 + 2-Octaprenyl-6-methoxyphenol -> H2O + 2-Octaprenyl-6-methoxy-1,4-benzoquinone | cytosol | - | - | -
2-octaprenylphenol hydroxylase | O2 + 2 2-Octaprenylphenol -> 2 2-Octaprenyl-6-hydroxyphenol | cytosol | - | - | -
(S)-2-methylbutanoyl-CoA:oxygen 2,3-oxidoreductase | 2 H2O + 2 Tiglyl-CoA -> O2 + 2 2-Methylbutyryl-CoA | cytosol | 1.3.99.2 | - | -
Lysophospholipase L2 (2-acylglycerophosphotidate, n-C18:0) | 2 H+ + Glycerol-3-phosphate + ocdca -> H2O + 2-octadecanoyl-sn-glycerol 3-phosphate | cytosol | 3.1.1.5 | - | -
Phospholipase A1 (phosphatidate, n-C18:0) (periplasm) | H+ + ocdca + 2-octadecanoyl-sn-glycerol 3-phosphate -> H2O + 1,2-dioctadecanoyl-sn-glycerol 3-phosphate | cytosol | 3.1.1.32 | - | -
CDP-diacylglycerol synthetase (n-C18:0) | CTP + 1,2-dioctadecanoyl-sn-glycerol 3-phosphate <-> PPi + H+ + CDP-1,2-dioctadecanoylglycerol | cytosol | 2.7.7.41 | 417373_._4_._peg_._611 | -
Phosphatidylglycerol synthase (n-C18:0) | Glycerol-3-phosphate + CDP-1,2-dioctadecanoylglycerol <-> CMP + Phosphatidylglycerophosphate dioctadecanoyl | cytosol | 2.7.8.5 | 417373_._4_._peg_._1243 | -
phosphatidylglycerol phosphate phosphatase (n-C18:0) | H2O + Phosphatidylglycerophosphate dioctadecanoyl -> Phosphate + H+ + Phosphatidylglycerol dioctadecanoyl | cytosol | 3.1.3.27 | - | -
stearoyl-cardiolipin synthase | 2 Phosphatidylglycerol dioctadecanoyl -> Glycerol + Stearoylcardiolipin (B. subtilis) | cytosol | - | - | -
Phosphatidylserine syntase (n-C18:0) | L-Serine + CDP-1,2-dioctadecanoylglycerol -> CMP + 2 H+ + phosphatidylserine dioctadecanoyl | cytosol | 2.7.8.8 | - | -
Phosphatidylserine decarboxylase (n-C18:0) | 2 H+ + phosphatidylserine dioctadecanoyl -> CO2 + phosphatidylethanolamine dioctadecanoyl | cytosol | 4.1.1.65 | - | -
Phosphatidate phosphatase (n-C18:0) | H2O + 1,2-dioctadecanoyl-sn-glycerol 3-phosphate -> Phosphate + H+ + 1,2-Diacyl-sn-glycerol dioctadecanoyl | cytosol | 3.1.3.4 | - | -
stearoyl-UDP-glucosyltransferase (monoglucosyl) | UDP-glucose + 1,2-Diacyl-sn-glycerol dioctadecanoyl -> UDP + Monoglucosyl-1,2 distearoylglycerol | cytosol | - | - | -
stearoyl-UDP-glucosyltransferase (diglucosyl) | UDP-glucose + Monoglucosyl-1,2 distearoylglycerol -> UDP + Diglucosyl-1,2 distearoylglycerol | cytosol | - | - | -
stearoyl-lipoteichoic acid synthesis (n=24), linked, unsubstituted | 24 CDPglycerol + Diglucosyl-1,2 distearoylglycerol -> 24 CMP + 24 H+ + Stearoyllipoteichoic acid (n=24), linked, unsubstituted | cytosol | 2.7.8.12 | - | -
stearoyl-lipoteichoic acid synthesis (n=24), unlinked, D-alanine substituted | 24 ATP + 24 D-Alanine + Stearoyllipoteichoic acid (n=24), linked, unsubstituted -> 24 PPi + 24 AMP + 48 H+ + Stearoyllipoteichoic acid (n=24), linked, D-alanine substituted | cytosol | - | 417373_._4_._peg_._33 | -
stearoyl-lipoteichoic acid synthesis (n=24), linked, glucose substituted | 24 UDP-glucose + Stearoyllipoteichoic acid (n=24), linked, unsubstituted -> 24 UDP + Stearoyllipoteichoic acid (n=24), linked, glucose substituted | cytosol | 2.4.1.52 | - | -
stearoyl-lipoteichoic acid synthesis (n=24), linked, N-acetylglucosamine substituted | 24 UDP-N-acetylglucosamine + Stearoyllipoteichoic acid (n=24), linked, unsubstituted -> 24 UDP + Stearoyllipoteichoic acid (n=24), linked, N-acetyl-D-glucosamine | cytosol | 2.7.8.- | - | -
acyl-CoA dehydrogenase (isovaleryl-CoA) | NADH + H+ + Dimethylacryloyl-CoA -> NAD + Isovaleryl-CoA | cytosol | 1.3.99.10 | - | -
Adenosine 3',5'-bisphosphate 3'-phosphohydrolase | H2O + Adenosine 3-5-bisphosphate -> Phosphate + AMP | cytosol | 3.1.3.7 | - | -
L-Serine hydro-lyase (adding homocysteine) | L-Serine + Homocysteine <-> H2O + Cystathionine | cytosol | 4.2.1.22 | 417373_._4_._peg_._838 or 417373_._4_._peg_._838 | -
Cystathionine L-homocysteine-lyase (deaminating) | H2O + Cystathionine -> NH3 + Pyruvate + Homocysteine | cytosol | 4.4.1.8 | 417373_._4_._peg_._201 | -
biotin-carboxyl-carrier-protein:carbon-dioxide ligase (ADP-forming) | ATP + H2CO3 + Holo-[carboxylase] <-> ADP + Phosphate + H+ + Carboxybiotin-carboxyl-carrier protein | cytosol | 6.3.4.14 | 417373_._4_._peg_._270 and 417373_._4_._peg_._272 and 417373_._4_._peg_._277 | -
Acetyl-CoA:carbon-dioxide ligase (ADP-forming) | Acetyl-CoA + Carboxybiotin-carboxyl-carrier protein -> Malonyl-CoA + Holo-[carboxylase] | cytosol | 6.4.1.2 | 417373_._4_._peg_._273 and 417373_._4_._peg_._274 | -
L-Lactate dehydrogenase (menaquinone) | L-Lactate + Menaquinone 8 -> Pyruvate + Menaquinol 8 | cytosol | 1.1.2.3 | 417373_._4_._peg_._1019 or 417373_._4_._peg_._1140 or 417373_._4_._peg_._1400 | -
S-adenosylmethione:2-demthylmenaquinone methyltransferase (menaquinone 7) | S-Adenosyl-homocysteine + H+ + Menaquinone 7 -> S-Adenosyl-L-methionine + 2dmmq7 | cytosol | - | - | -
S-adenosylmethione:2-demethylmenaquinone methyltransferase | S-Adenosyl-L-methionine + 2-Demethylmenaquinone 8 -> S-Adenosyl-homocysteine + H+ + Menaquinone 8 | cytosol | - | - | -
1,4-dihydroxy-2-naphthoate octaprenyltransferase | NADH + CO2 + PPi + H+ + 2dmmq7 -> NAD + 1-4-Dihydroxy-2-naphthoate + all-trans-Heptaprenyl diphosphate | cytosol | - | - | -